ecoli_k12_genome (kshitijtandon/fisabio-gapseq-workshop): NAD de novo biosynthesis IV (anaerobic)
Organism: an organism or community that the file does not name
5 reactions and 5 genes.

reaction | equation | compartment | EC | gene rule | PMID
rxn00105_c0: ATP:nicotinamide-nucleotide adenylyltransferase | ATP + Nicotinamide ribonucleotide ⇌ PPi + NAD | cytosol | 2.7.7.1 | NP_415172.1 or NP_418807.4 | -
rxn02988_c0: glycerone phosphate:iminosuccinate alkyltransferase (cyclizing) | Iminoaspartate + Glycerone-phosphate → 2 H2O + Phosphate + Quinolinate | cytosol | 2.5.1.72 | NP_415271.1 | -
rxn02402_c0: Nicotinate-nucleotide:pyrophosphate phosphoribosyltransferase (carboxylating) | H+ + PRPP + Quinolinate → PPi + CO2 + Nicotinate ribonucleotide | cytosol | 2.4.2.19 | NP_414651.1 | -
rxn02155_c0: ATP:nicotinamide-nucleotide adenylyltransferase | ATP + Nicotinate ribonucleotide ⇌ PPi + Deamido-NAD | cytosol | 2.7.7.1 | NP_415172.1 or NP_418807.4 | -
rxn00138_c0: deamido-NAD+:ammonia ligase (AMP-forming) | NH3 + ATP + Deamido-NAD → PPi + 2 H+ + NAD + AMP | cytosol | 6.3.1.5 | NP_416254.1 | -